# De Novo Triacylglycerol Biosynthesis TG(i-22:0/i-22:0/i-15:0) (SMP0042412, PW043316)

Organism: Homo sapiens
Category: Metabolic

## Description
A triglyceride (TG, triacylglycerol, TAG, or triacylglyceride) is an ester derived from glycerol and three fatty acids. Triglycerides are the main constituents of body fat in humans and other animals, as well as vegetable fat. They are also present in the blood to enable the bidirectional transference of adipose fat and blood glucose from the liver, and are a major component of human skin oils. (Wikipedia) De novo biosynthesis of triglycerides is also known as the phosphatidic acid pathway, and it is mainly associated with the liver and adipose tissue. All membrane-localized enzymes are coloured dark green in the image. First, dihydroxyacetone phosphate (or glycerone phosphate) from glycolysis is used by the cytosolic enzyme glycerol-3-phosphate dehydrogenase [NAD(+)] to synthesize sn-glycerol 3-phosphate. Second, the mitochondrial outer membrane enzyme glycerol-3-phosphate acyltransferase esterifies an acyl-group to the sn-1 position of sn-glycerol 3-phosphate to form 1-acyl-sn-glycerol 3-phosphate (lysophosphatidic acid or LPA). The next three steps are localized to the endoplasmic reticulum membrane. The enzyme 1-acyl-sn-glycerol-3-phosphate acyltransferase converts LPA into phosphatidic acid (1,2-diacyl-sn-glycerol 3-phosphate) by esterifying an acyl-group to the sn-2 position of the glycerol backbone. Next, magnesium-dependent phosphatidate phosphatase catalyzes the conversion of phosphatidic acid into diacylglycerol. Last, the enzyme diacylglycerol O-acyltransferase synthesizes triacylglycerol from diacylglycerol and a fatty acyl-CoA.

## Proteins
Glycerol-3-phosphate acyltransferase 1, mitochondrial (GPAM, Q9HCL2); Glycerol-3-phosphate dehydrogenase [NAD(+)], cytoplasmic (GPD1, P21695); 1-acyl-sn-glycerol-3-phosphate acyltransferase alpha (AGPAT1, Q99943); Diacylglycerol O-acyltransferase 1 (DGAT1, O75907); Phosphatidate phosphatase LPIN1 (LPIN1, Q14693)

## Metabolites
Coenzyme A; DG(i-22:0/i-22:0/0:0); Dihydroxyacetone phosphate; Glycerol 3-phosphate; Hydrogen Ion; Isodocosanoyl-CoA; Isopentadecanoyl-CoA; LPA(i-22:0/0:0); NAD; NADH; PA(i-22:0/i-22:0); Phosphate; TG(i-22:0/i-22:0/i-15:0); Water

## Reactions
1. NADH + Dihydroxyacetone phosphate + Hydrogen Ion => NAD + Glycerol 3-phosphate; enzyme: Glycerol-3-phosphate dehydrogenase [NAD(+)], cytoplasmic (GPD1)
2. Isodocosanoyl-CoA + Glycerol 3-phosphate => Coenzyme A + LPA(i-22:0/0:0); enzyme: Glycerol-3-phosphate acyltransferase 1, mitochondrial (GPAM)
3. LPA(i-22:0/0:0) + Isodocosanoyl-CoA => Coenzyme A + PA(i-22:0/i-22:0); enzyme: 1-acyl-sn-glycerol-3-phosphate acyltransferase alpha (AGPAT1)
4. Water + PA(i-22:0/i-22:0) => DG(i-22:0/i-22:0/0:0) + Phosphate; enzyme: Phosphatidate phosphatase LPIN1 (LPIN1)
5. DG(i-22:0/i-22:0/0:0) + Isopentadecanoyl-CoA => Coenzyme A + TG(i-22:0/i-22:0/i-15:0); enzyme: Diacylglycerol O-acyltransferase 1 (DGAT1)

## Linked pathways
Glycolysis via Dihydroxyacetone phosphate

## References
PMID 18238778, PMID 21873652, PMID 16214399, PMID 8944226, PMID 24549054, PMID 7772607, PMID 14702039, PMID 17974005